Saccharomyces cerevisiae-M-839.6428285154686 (SandraCastilloPriego/CarveFungi): Reactions with no subsystem (part 2 of 2)
Organism: Saccharomyces cerevisiae
239 reactions and 77 genes.

reaction | equation | compartment | EC | gene rule | PMID
UF01516_L: sterol estarase (3.1.1.13) | ergosteryl ester + H2O → ergosterol + fatty acid | lipid particle | 3.1.1.13 | - | -
UF01517_C: sterol estarase (3.1.1.13) | fecosterol ester + H2O → fatty acid + fecosterol | cytosol | 3.1.1.13 | NP_013015.1 | -
UF01517_L: sterol estarase (3.1.1.13) | fecosterol ester + H2O → fatty acid + fecosterol | lipid particle | 3.1.1.13 | - | -
UF01518_C: sterol estarase (3.1.1.13) | H2O + lanosterol ester → fatty acid + lanosterol | cytosol | 3.1.1.13 | NP_013015.1 | -
UF01518_L: sterol estarase (3.1.1.13) | H2O + lanosteryl ester → fatty acid + lanosterol | lipid particle | 3.1.1.13 | - | -
UF01520_C: sterol estarase (3.1.1.13) | H2O + zymosterol ester → fatty acid + zymosterol | cytosol | 3.1.1.13 | NP_013015.1 | -
UF01520_L: sterol estarase (3.1.1.13) | H2O + zymosterol ester → fatty acid + zymosterol | lipid particle | 3.1.1.13 | - | -
UF01535_C: phosphatidylcholine acylhydrolase (3.1.1.4|3.1.1.5) | 2 H2O + 1,2-diacyl-sn-glycero-3-phosphocholine → 2 fatty acid + sn-glycero-3-phosphocholine + H+ | cytosol | 3.1.1.4, 3.1.1.5, 3.1.1.32 | NP_013015.1 or NP_013652.1 | -
UF01535_R: phosphatidylcholine acylhydrolase (3.1.1.4|3.1.1.5) | 2 H2O + 1,2-diacyl-sn-glycero-3-phosphocholine → 2 fatty acid + sn-glycero-3-phosphocholine + H+ | endoplasmic reticulum | 3.1.1.4, 3.1.1.5, 3.1.1.32 | - | -
UF01577_C: acyl-CoA hydrolase (3.1.2.2|3.1.2.20) | pentanoyl-CoA(4-) + H2O → pentanoate + coenzyme A(4-) + H+ | cytosol | 3.1.2.2, 3.1.2.20 | - | -
UF01577_X: acyl-CoA hydrolase (3.1.2.2|3.1.2.20) | pentanoyl-CoA(4-) + H2O → pentanoate + coenzyme A(4-) + H+ | peroxisome | 3.1.2.2, 3.1.2.20 | - | -
UF02299_X: medium-chain acyl-CoA ligase (6.2.1.1|6.2.1.2) | ATP(4-) + coenzyme A(4-) + hexanoate → AMP(2-) + hexanoyl-CoA(4-) + diphosphate(3-) | peroxisome | 6.2.1.1, 6.2.1.2 | - | -
UF01594_X: acyl-CoA hydrolase (3.1.2.2|3.1.2.20) | H2O + hexanoyl-CoA(4-) → coenzyme A(4-) + H+ + hexanoate | peroxisome | 3.1.2.2, 3.1.2.20 | - | -
UF02315_X: long-chain-fatty-acid:CoA ligase (AMP-forming) (6.2.1.3) | ATP(4-) + coenzyme A(4-) + (3Z)-octenoate → AMP(2-) + (3Z)-octenoyl-CoA + diphosphate(3-) | peroxisome | 6.2.1.3 | - | -
UF02322_X: long-chain-fatty-acid:CoA ligase (AMP-forming) (6.2.1.3) | ATP(4-) + coenzyme A(4-) + (9Z,12Z,15Z)-alpha-linolenate + 2 H+ → AMP(2-) + (9Z,12Z,15Z)-alpha-linolenoyl-CoA + diphosphate(3-) | peroxisome | 6.2.1.3 | - | -
UF02330_X: acyl-CoA hydrolase (3.1.2.2|3.1.2.20) | H2O + (9Z,12Z,15Z)-alpha-linolenoyl-CoA → coenzyme A(4-) + 3 H+ + (9Z,12Z,15Z)-alpha-linolenate | peroxisome | 3.1.2.2, 3.1.2.20 | - | -
UF02325_X: long-chain-fatty-acid:CoA ligase (AMP-forming) (6.2.1.3) | ATP(4-) + coenzyme A(4-) + (9Z,12Z)-linoleate → AMP(2-) + (9Z,12Z)-linoleoyl-CoA + diphosphate(3-) | peroxisome | 6.2.1.3 | - | -
UF01592_X: acyl-CoA thioesterase (3.1.2.2|3.1.2.20) | H2O + (9Z,12Z)-linoleoyl-CoA → coenzyme A(4-) + H+ + (9Z,12Z)-linoleate | peroxisome | 3.1.2.2, 3.1.2.20 | - | -
UF02328_X: long-chain-fatty-acid:CoA ligase (AMP-forming) (6.2.1.3) | ATP(4-) + coenzyme A(4-) + (9Z)-oleate → AMP(2-) + (9Z)-oleoyl-CoA + diphosphate(3-) + H+ | peroxisome | 6.2.1.3 | - | -
UF01591_X: oleoyl-CoA hydrolase (3.1.2.2|3.1.2.20) | H2O + (9Z)-oleoyl-CoA → coenzyme A(4-) + (9Z)-oleate | peroxisome | 3.1.2.2, 3.1.2.20 | - | -
UF02331_X: long-chain-fatty-acid:CoA ligase (AMP-forming) (6.2.1.3) | ATP(4-) + coenzyme A(4-) + decanoate → AMP(2-) + decanoyl-CoA + diphosphate(3-) | peroxisome | 6.2.1.3 | - | -
UF01565_X: acyl-CoA hydrolase (3.1.2.2|3.1.2.20) | H2O + decanoyl-CoA → coenzyme A(4-) + H+ + decanoate | peroxisome | 3.1.2.2, 3.1.2.20 | - | -
UF02334_X: long-chain-fatty-acid:CoA ligase (AMP-forming) (6.2.1.3) | ATP(4-) + coenzyme A(4-) + undecanoate → AMP(2-) + diphosphate(3-) + undecanoyl-CoA + 2 H+ | peroxisome | 6.2.1.3 | - | -
UF01580_X: acyl-CoA hydrolase (3.1.2.2|3.1.2.20) | undecanoyl-CoA + H2O + H+ → undecanoate + coenzyme A(4-) | peroxisome | 3.1.2.2, 3.1.2.20 | - | -
UF02335_X: long-chain-fatty-acid:CoA ligase (AMP-forming) (6.2.1.3) | ATP(4-) + coenzyme A(4-) + dodecanoate → AMP(2-) + dodecanoyl-CoA + diphosphate(3-) | peroxisome | 6.2.1.3 | - | -
UF01582_X: acyl-CoA hydrolase (3.1.2.2|3.1.2.19|3.1.2.20) | H2O + dodecanoyl-CoA → coenzyme A(4-) + H+ + dodecanoate | peroxisome | 3.1.2.2, 3.1.2.19, 3.1.2.20 | - | -
UF02336_X: long-chain-fatty-acid:CoA ligase (AMP-forming) (6.2.1.3) | ATP(4-) + coenzyme A(4-) + tridecanoate → AMP(2-) + diphosphate(3-) + tridecanoyl-CoA | peroxisome | 6.2.1.3 | - | -
UF01575_X: acyl-CoA hydrolase (3.1.2.2|3.1.2.20) | tridecanoyl-CoA + H2O → tridecanoate + coenzyme A(4-) + H+ | peroxisome | 3.1.2.2, 3.1.2.20 | - | -
UF02337_X: long-chain-fatty-acid:CoA ligase (AMP-forming) (6.2.1.3) | ATP(4-) + coenzyme A(4-) + tetradecanoate → AMP(2-) + diphosphate(3-) + myristoyl-CoA(4-) | peroxisome | 6.2.1.3 | - | -
UF01583_X: long-chain fatty-acyl-CoA hydrolase (3.1.2.2|3.1.2.20) | H2O + myristoyl-CoA(4-) → coenzyme A(4-) + H+ + tetradecanoate | peroxisome | 3.1.2.2, 3.1.2.20 | - | -
UF02338_X: long-chain-fatty-acid:CoA ligase (AMP-forming) (6.2.1.3) | ATP(4-) + coenzyme A(4-) + pentadecanoate → AMP(2-) + diphosphate(3-) + pentadecanoyl-CoA | peroxisome | 6.2.1.3 | - | -
UF01576_X: acyl-CoA hydrolase (3.1.2.2|3.1.2.20) | pentadecanoyl-CoA + H2O → pentadecanoate + coenzyme A(4-) + H+ | peroxisome | 3.1.2.2, 3.1.2.20 | - | -
UF02339_X: long-chain-fatty-acid---CoA ligase (6.2.1.3) | ATP(4-) + coenzyme A(4-) + palmitate → AMP(2-) + palmitoyl-CoA(4-) + diphosphate(3-) | peroxisome | 6.2.1.3 | - | -
UF02340_X: long-chain-fatty-acid---CoA ligase (6.2.1.3) | ATP(4-) + coenzyme A(4-) + (9Z)-hexadecenoate → AMP(2-) + (9Z)-palmitoleoyl-CoA + diphosphate(3-) | peroxisome | 6.2.1.3 | - | -
UF01589_X: palmitoyl-CoA hydrolase (3.1.2.2|3.1.2.20) | H2O + (9Z)-palmitoleoyl-CoA → coenzyme A(4-) + H+ + (9Z)-hexadecenoate | peroxisome | 3.1.2.2, 3.1.2.20 | - | -
UF02342_X: long-chain-fatty-acid---CoA ligase (6.2.1.3) | ATP(4-) + coenzyme A(4-) + H+ + stearate → AMP(2-) + diphosphate(3-) + stearoyl-CoA(4-) | peroxisome | 6.2.1.3 | - | -
UF01585_X: stearoyl-CoA hydrolase (3.1.2.2|3.1.2.20) | H2O + stearoyl-CoA(4-) → coenzyme A(4-) + 2 H+ + stearate | peroxisome | 3.1.2.2, 3.1.2.20 | - | -
UF02344_X: long-chain-fatty-acid---CoA ligase (6.2.1.3) | ATP(4-) + behenate + coenzyme A(4-) → AMP(2-) + behenoyl-CoA(4-) + diphosphate(3-) | peroxisome | 6.2.1.3 | - | -
UF02347_X: long-chain-fatty-acid---CoA ligase (6.2.1.3) | ATP(4-) + coenzyme A(4-) + heptanoate → AMP(2-) + heptanoyl-CoA + diphosphate(3-) | peroxisome | 6.2.1.3 | - | -
UF01578_X: acyl-CoA hydrolase (3.1.2.2|3.1.2.20) | heptanoyl-CoA + H2O → heptanoate + coenzyme A(4-) + H+ | peroxisome | 3.1.2.2, 3.1.2.20 | - | -
UF02348_X: long-chain-fatty-acid---CoA ligase (6.2.1.3) | ATP(4-) + coenzyme A(4-) + octanoate → AMP(2-) + octanoyl-CoA(4-) + diphosphate(3-) | peroxisome | 6.2.1.3 | - | -
UF01586_X: acyl-CoA hydrolase (3.1.2.2|3.1.2.20) | H2O + octanoyl-CoA(4-) → coenzyme A(4-) + H+ + octanoate | peroxisome | 3.1.2.2, 3.1.2.20 | - | -
UF02349_X: long-chain-fatty-acid---CoA ligase (6.2.1.3) | ATP(4-) + coenzyme A(4-) + nooate → AMP(2-) + nooyl-CoA + diphosphate(3-) | peroxisome | 6.2.1.3 | - | -
UF01579_X: acyl-CoA hydrolase (3.1.2.2|3.1.2.20) | nooyl-CoA + H2O → nooate + coenzyme A(4-) + H+ | peroxisome | 3.1.2.2, 3.1.2.20 | - | -
UF01610_C: (3.1.3.104) | 5-amino-6-(5-phosphoribitylamino)uracil(2-) + H2O → 5-amino-6-(D-ribitylamino)uracil + phosphate | cytosol | 3.1.3.104 | - | -
UF01611_C: phosphatidylinositol 3.5-bisphosphate 5-phosphatase (3.1.3.-) | H2O + 1-phosphatidyl-1D-myo-inositol 3,5-bisphosphate(5-) → phosphate + 1-phosphatidyl-1D-myo-inositol 3-phosphate(3-) | cytosol | 3.1.3.- | - | -
UF01624_C: 1-acyl-sn-glycerol 3-phosphate phosphohydrolase (3.1.3.2|3.1.3.106) | 1-acyl-sn-glycerol 3-phosphate + H2O → 1-acylglycerol + phosphate | cytosol | 3.1.3.2, 3.1.3.106 | NP_010260.1 or NP_012087.1 or NP_009650.1 or NP_009651.3 or NP_009434.1 | -
UF02472_C: artificial | 2-monoglyceride ⇌ 1-acylglycerol | cytosol | - | - | -
UF01637_C: (3.1.3.4) | H2O + phosphatidate → 1,2-diacyl-sn-glycerol + phosphate | cytosol | 3.1.3.4 | NP_013888.1 | -
UF01527_C: triacylglycerol lipase (3.1.1.3) | 1,2-diacyl-sn-glycerol + H2O → 2-monoglyceride + fatty acid | cytosol | 3.1.1.3 | NP_013015.1 | -
UF01638_C: (3.1.3.4|3.1.3.-) | sphingosine 1-phosphate(1-) + H2O → sphingosine(1+) + phosphate | cytosol | 3.1.3.4, 3.1.3.- | NP_013888.1 | -
UF01641_C: uracil phosphoribosyltransferas (3.2.2.-) | H2O + UMP(2-) → aldehydo-D-ribose 5-phosphate(2-) + uracil | cytosol | 2.4.2.9 | NP_011996.2 | -
UF01665_C: adenosine-3'.5'-bisphosphate 3'-phosphohydrolase (3.1.3.7) | H2O + adenosine 3',5'-bismonophosphate(4-) → AMP(2-) + phosphate | cytosol | 3.1.3.7 | NP_014577.1 | -
UF01673_C: (3.1.3.84) | ADP ribose 1''-phosphate + H2O → ADP-D-ribose(2-) + phosphate | cytosol | 3.1.3.84 | NP_009578.1 | -
UF01825_C: (3.6.1.13|3.6.1.21|3.6.1.53|3.6.1.-) | ADP-D-ribose(2-) + H2O → AMP(2-) + aldehydo-D-ribose 5-phosphate(2-) + 2 H+ | cytosol | 3.6.1.13, 3.6.1.21, 3.6.1.53, 3.6.1.- | - | -
UF01676_C: pseudouridine-5'-phosphate phosphohydrolase (3.1.3.96) | pseudouridine 5'-phosphate(2-) + H2O → pseudouridine + phosphate | cytosol | 3.1.3.96 | NP_012891.4 | -
UF01783_C: lysyl oxidase (3.5.1.98) | N(6)-acetyl-L-lysine + H2O ⇌ acetate + L-lysinium | cytosol | 3.5.1.98 | NP_015209.1 or NP_014377.1 | -
UF01783_N: lysyl oxidase (3.5.1.98) | N(6)-acetyl-L-lysine + H2O ⇌ acetate + L-lysinium | nucleus | 3.5.1.98 | NP_015209.1 or NP_014377.1 | -
UF01827_C: (3.6.1.17|3.6.1.40.5) | P(1),P(4)-bis(5'-adenosyl) tetraphosphate(4-) + H2O → AMP(2-) + ATP(4-) + 2 H+ | cytosol | 3.6.1.17, 3.6.1.40 | NP_010158.1 | -
UF01114_C: purine-nucleoside phosphorylase (2.4.2.1) | 5'-deoxyadenosine + ATP(4-) + H2O + H+ → ADP(3-) + adenine + D-5-deoxyribose 1-phosphate | cytosol | 2.4.2.1 | NP_013310.1 | -
UF02878_C: (5.3.1.23) | D-5-deoxyribose 1-phosphate ⇌ D-5-deoxyribulose 1-phosphate | cytosol | 5.3.1.23 | NP_015443.1 | -
UF02879_C: (4.1.2.62) | D-5-deoxyribulose 1-phosphate ⇌ glycerone phosphate + acetaldehyde + 2 H+ | cytosol | 4.1.2.62 | - | -
UF03710_C: 6.3.4.-|6.3.4.16|6.3.4.10|6.3.4.11|6.3.4.15|6.3.4.9 | 2 ATP(4-) + hydrogencarbonate + ammonium → 2 ADP(3-) + carbamoyl phosphate(2-) + 2 H+ + phosphate | cytosol | 6.3.4.-, 6.3.4.16 | - | -
UF03837_C: 5.1.1.-|5.1.1.11 | ATP(4-) + H2O + L-phenylalanine zwitterion → AMP(2-) + D-phenylalanine + diphosphate(3-) + H+ | cytosol | 5.1.1.-, 5.1.1.11 | - | -
UF03841_C: 6.3.1.-|6.3.1.1 | ATP(4-) + L-aspartate + ammonium → AMP(2-) + diphosphate(3-) + H+ + L-asparagine zwitterion | cytosol | 6.3.1.-, 6.3.1.1 | - | -
UF01848_C: (3.6.1.5|3.6.5.1|3.6.5.2|3.6.5.3|3.6.5.4|3.6.5.5|3.6.5.6) | GTP(4-) + H2O → GDP(3-) + H+ + phosphate | cytosol | 3.6.1.5, 3.6.5.1, 3.6.5.2, 3.6.5.3, 3.6.5.4, 3.6.5.5, 3.6.5.6 | NP_013100.1 or NP_015413.1 | -
UF01849_C: (3.6.1.52) | H2O + 1,5-bis(diphospho)-1D-myo-inositol 2,3,4,6-tetrakisphosphate(13-) → 2 H+ + phosphate + 1-diphospho-1D-myo-inositol 2,3,4,5,6-pentakisphosphate(13-) | cytosol | 3.6.1.52 | - | -
UF01856_C: Apyrase(3.6.1.5) | GTP(4-) + 2 H2O → GMP(2-) + 2 H+ + 2 phosphate | cytosol | 3.6.1.5 | - | -
UF01874_C: trans-cinnamate carboxy-lyase (4.1.1.102) | trans-cinnamate(1-) + H+ → vinylbenzene + CO2 | cytosol | 4.1.1.102 | NP_010828.1 | -
UF02096_C: (2R,3S)-3-isopropylmalate hydro-lyase (2-isopropylmaleate-forming) (4.2.1.33) | 2-isopropylmaleate(2-) + H2O ⇌ 3-carboxy-2-hydroxy-4-methylpentanoate | cytosol | 4.2.1.33 | NP_011506.1 | -
UF02393_M: (7.2.2.19|7.1.2.2|7.1.2.1) | ADP(3-) + 3 H+ + phosphate → ATP(4-) + H2O + 2 H+ | mitochondrion | 7.2.2.19, 7.1.2.2, 7.1.2.1, 3.6.3.14 | - | -
UF02405_C: artificial | 4.9208 Chitin monomer → chitin 1 g | cytosol | - | - | -
UF02406_C: artificial | 0.954 dATP(4-) + 0.636 dCTP(4-) + 0.636 dGTP(4-) + 0.954 dTTP(4-) + H2O + 3.179 H+ → DNA 1 g + 3.179 diphosphate(3-) | cytosol | - | - | -
UF02407_C: artificial | 6.1736 (1->3)-beta-D-glucan → (1->3)-beta-D-glucan 1 g | cytosol | - | - | -
UF02409_C: artificial | 6.1736 Mannan → Mannan | cytosol | - | - | -
UF02413_C: artificial | 1.1252 Ala-tRNA(Ala) + 0.3941 Arg-tRNA(Arg) + 0.2494 Asn-tRNA(Asn) + 0.7296 Asp-tRNA(Asp) + 0.0162 Cys-tRNA(Cys) + 0.2585 Gln-tRNA(Gln) + 0.7402 Glu-tRNA(Glu) + 0.7122 Gly-tRNA(Gly) + 18.0785 GTP(4-) + 19.0785 H2O + 0.1626 His-tRNA(His) + 0.4726 Ile-tRNA(Ile) + 0.7269 Leu-tRNA(Leu) + 0.7019 Lys-tRNA(Lys) + 0.1243 Met-tRNA(Met) + 0.3284 Phe-tRNA(Phe) + 0.4039 Pro-tRNA(Pro) + 0.4547 Ser-tRNA(Ser) + 0.4694 Thr-tRNA(Thr) + 0.0697 Trp-tRNA(Trp) + 0.2502 Tyr-tRNA(Tyr) + 0.649 Val-tRNA(Val) → 18.0785 GDP(3-) + 26.7439 H+ + 18.0785 phosphate + protein + 1.1252 TRNA(Ala) + 0.3941 TRNA(Arg) + 0.2494 TRNA(Asn) + 0.7296 TRNA(Asp) + 0.0162 TRNA(Cys) + 0.2585 TRNA(Gln) + 0.7402 tRNA(Glu) + 0.7122 TRNA(Gly) + 0.1626 TRNA(His) + 0.4726 TRNA(Ile) + 0.7269 TRNA(Leu) + 0.7019 TRNA(Lys) + 0.1243 TRNA(Met) + 0.3284 TRNA(Phe) + 0.4039 TRNA(Pro) + 0.4547 TRNA(Ser) + 0.4694 TRNA(Thr) + 0.0697 TRNA(Trp) + 0.2502 TRNA(Tyr) + 0.649 TRNA(Val) | cytosol | - | - | -
UF02418_R: artificial | 2.52112 ergosterol → ergosterol 1 g | endoplasmic reticulum | - | - | -
UF02415_R: artificial | 0.96 ergosterol 1 g + 0.04 zymosterol → sterol | endoplasmic reticulum | - | - | -
UF02419_R: artificial | 2.59985 zymosterol → zymosterol | endoplasmic reticulum | - | - | -
UF02420_C: artificial | 2.9211 alpha,alpha-trehalose → Trehalose 1 g | cytosol | - | - | -
UF02452_M: proton leakage | H+ (hi_m) → H+ (h_m) | mitochondrion | - | - | -
UF02908_C: spontaneous | 3-carboxy-4-methyl-2-oxopentanoate + H+ → 4-methyl-2-oxopentanoate + CO2 | cytosol | - | - | -
UF03593_M: 2.5.1.141 | 2-trans,6-trans-farnesyl diphosphate(3-) + H2O + ferroheme b → diphosphate(3-) + Fe(II)-heme o | mitochondrion | 2.5.1.141 | NP_015153.1 | -
UF03650_C: 3.1.2.27|3.1.2.5 | (S)-3-hydroxy-3-methylglutaryl-CoA + H2O + H+ → 3-hydroxy-3-methylglutarate + coenzyme A(4-) | cytosol | 3.1.2.27 | - | -
UF03656_C: 1.5.1.53 | (6R)-5,10-methylenetetrahydrofolate(2-) + H+ + NADPH(4-) → 5-methyltetrahydrofolate(2-) + NADP(3-) | cytosol | 1.5.1.53, 1.5.1.20 | NP_015302.1 or NP_011390.2 | -
UF03654_C: 2.1.1.13 | 5-methyltetrahydrofolate(2-) + L-homocysteine zwitterion → (6S)-5,6,7,8-tetrahydrofolate + L-methionine zwitterion | cytosol | 2.1.1.13 | - | -
UF04589_C: L-methionine:thioredoxin-disulfide S-oxidoreductase | H2O + L-methionine zwitterion + oxidized thioredoxin ⇌ 2 H+ + reduced thioredoxin + L-methionine (R)-S-oxide | cytosol | 1.8.4.11, 1.8.4.13 | NP_010960.1 | -
UF03930_X: 1.8.3.-|1.8.3.1 | H2O + dioxygen + sulfite → hydrogen peroxide + sulfate | peroxisome | 1.8.3.-, 1.8.3.1 | - | -
UF03952_C: 5.1.1.-|5.1.1.18 | L-serine zwitterion → D-serine | cytosol | 5.1.1.-, 5.1.1.18 | - | -
UF03886_C: 4.3.1.-|4.3.1.18 | D-serine → ammonium + pyruvate | cytosol | 4.3.1.-, 4.3.1.18 | NP_011319.2 | -
UF03977_C: 4.2.1.69 | Urea → cyanamide + H2O | cytosol | 4.2.1.69 | NP_014064.1 or NP_116594.1 | -
UF04008_M: 1.14.15.46|1.14.15.45 | 2-hexaprenyl-6-methoxyphenol + dioxygen + NADPH(4-) + H+ → 2-Hexaprenyl-6-methoxy-1,4-benzoquinone + NADP(3-) + H2O | mitochondrion | 1.14.15.46, 1.14.15.45 | - | -
UF04576_C: ceramide-1 hydroxylase (24C) | ceramide A (C24) + H+ + NADPH(4-) + dioxygen → ceramide B (C24) + H2O + NADP(3-) | cytosol | 1.-.-.- | - | -
UF01251_C: inositol phosphorylceramide synthase (2.7.1.-) | ceramide B (C24) + 1-phosphatidyl-1D-myo-inositol(1-) → 1,2-diacyl-sn-glycerol + inositol phosphorylceramide, ceramide-2 (24C) | cytosol | 2.7.1.- | - | -
UF01086_C: Mannosyl phosphorylinositol ceramide synthase (2.4.1.-) | GDP-alpha-D-mannose(2-) + inositol phosphorylceramide, ceramide-2 (24C) → GDP(3-) + H+ + mannose-inositol phosphorylceramide, ceramide-2 (24C) | cytosol | 2.4.1.- | - | -
UF04657_C: mannosylinositol phosphorylceramide B (C24) SLIME rxn | mannose-inositol phosphorylceramide, ceramide-2 (24C) → 1.0845 mannosylinositol phosphorylceramide backbone + 0.65312 chain | cytosol | - | - | -
UF04666_C: inositol-P-ceramide B (C24)  SLIME rxn | inositol phosphorylceramide, ceramide-2 (24C) → 0.91026 inositol-P-ceramide backbone + 0.65312 chain | cytosol | - | - | -
UF04578_C: ceramide-3 synthase (24C) | ceramide B (C24) + H+ + NADPH(4-) + dioxygen → ceramide C (C24) + H2O + NADP(3-) | cytosol | 1.-.-.- | - | -
UF04580_C: ceramide-4 synthase (24C) | ceramide C (C24) + H+ + NADPH(4-) + dioxygen → ceramide D (C24) + H2O + NADP(3-) | cytosol | 1.-.-.- | - | -
UF01255_C: inositol phosphorylceramide synthase (2.7.1.-) | ceramide D (C24) + 1-phosphatidyl-1D-myo-inositol(1-) → 1,2-diacyl-sn-glycerol + inositol phosphorylceramide, ceramide-4 (24C) | cytosol | 2.7.1.- | - | -
UF01090_C: Mannosyl phosphorylinositol ceramide synthase (2.4.1.-) | GDP-alpha-D-mannose(2-) + inositol phosphorylceramide, ceramide-4 (24C) → GDP(3-) + H+ + mannose-inositol phosphorylceramide, ceramide-4 (24C) | cytosol | 2.4.1.- | - | -
UF04661_C: mannosylinositol phosphorylceramide D (C24) SLIME rxn | mannose-inositol phosphorylceramide, ceramide-4 (24C) → 1.1044 mannosylinositol phosphorylceramide backbone + 0.65312 chain | cytosol | - | - | -
UF04670_C: inositol-P-ceramide D (C24)  SLIME rxn | inositol phosphorylceramide, ceramide-4 (24C) → 0.94226 inositol-P-ceramide backbone + 0.65312 chain | cytosol | - | - | -
UF04679_C: ceramide-4 (C24)  SLIME rxn | ceramide D (C24) → 0.70014 ceramide backbone + 0.65312 chain | cytosol | - | - | -
UF04617_C: episteryl ester hydrolase (16:1) | H2O + episterol ester → H+ + (9Z)-hexadecenoate + 9xi-episterol | cytosol | 3.1.1.13 | NP_013015.1 | -
UF04621_C: fecosterol ester hydrolase (16:1) | H2O + fecosterol ester → H+ + (9Z)-hexadecenoate + fecosterol | cytosol | 3.1.1.13 | NP_013015.1 | -
UF04623_C: lanosterol ester hydrolase (16:1) | H2O + lanosterol ester → H+ + (9Z)-hexadecenoate + lanosterol | cytosol | 3.1.1.13 | NP_013015.1 | -
UF04625_C: zymosterol ester hydrolase (16:1) | H2O + zymosterol ester → H+ + (9Z)-hexadecenoate + zymosterol | cytosol | 3.1.1.13 | NP_013015.1 | -
UF04627_C: cholesterol ester hydrolase (16:1) | H2O + cholesterol ester → H+ + (9Z)-hexadecenoate + cholesterol | cytosol | 3.1.1.13 | NP_013015.1 | -
UF04641_C: 1-phosphatidyl-1D-myo-inositol SLIME rxn | 1-phosphatidyl-1D-myo-inositol(1-) → 0.80903 1-phosphatidyl-1D-myo-inositol backbone + 0.51084 chain | cytosol | - | - | -
UF04642_C: epysteryl ester SLIME rxn | ergosterol ester → 0.66111 ergosterol ester backbone + 0.28247 chain | cytosol | - | - | -
UF04647_C: phosphatidyl-L-serine SLIME rxn | 3-sn-phosphatidyl-L-serine(1-) → 0.73396 phosphatidyl-L-serine backbone + 0.51084 chain | cytosol | - | - | -
UF04648_C: phosphatidylcholine (1-16:0, 2-16:1) [endoplasmic reticulum membrane] SLIME rxn | 1,2-diacyl-sn-glycero-3-phosphocholine → 0.73204 phosphatidylcholine backbone + 0.51084 chain | cytosol | - | - | -
UF04649_C: phosphatidylethanolamine (1-16:0, 2-16:1) [endoplasmic reticulum membrane] SLIME rxn | phosphatidylethanolamine zwitterion → 0.68995 phosphatidylethanolamine backbone + 0.51084 chain | cytosol | - | - | -
UF04650_C: phosphatidylethanolamine (1-16:0, 2-16:1) [endoplasmic reticulum membrane] SLIME rxn | triglyceride → 0.80532 triglyceride backbone + 0.76727 chain | cytosol | - | - | -
UF00301_M: sn-glycerol 3-phosphate:ubiquinone oxidoreductase (1.1.5.3) | sn-glycerol 3-phosphate(2-) + FAD(3-) + H+ → glycerone phosphate + FADH2(2-) | mitochondrion | 1.1.5.3 | NP_012111.1 | -
UF00789_M: Electron-transferring-flavoprotein:ubiquinone oxidoreductase (1.5.5.1) | FADH2(2-) + ubiquinone-6 ⇌ FAD(3-) + H+ + ubiquinol-6 | mitochondrion | 1.5.5.1 | NP_015001.1 | -
UF00307_M: (1.1.99.40) | 2-oxoglutarate + (S)-malate ⇌ (R)-2-hydroxyglutarate + oxaloacetate(2-) | mitochondrion | 1.1.99.40 | NP_010103.1 | -
UF00309_M: (R)-2-hydroxyglutarate:pyruvate oxidoreductase [(R)-lactate-forming] (1.1.99.40) | (R)-2-hydroxyglutarate + pyruvate → 2-oxoglutarate + (R)-lactate | mitochondrion | 1.1.99.40 | NP_010103.1 | -
UF00311_M: ferrocytochrome-c:hydrogen-peroxide oxidoreductase (1.11.1.5) | 2 ferrocytochrome c + hydrogen peroxide → 2 ferricytochrome c + 2 H2O | mitochondrion | 1.11.1.5 | NP_012992.1 | -
UF02392_M: Complex III (7.1.1.8) | 2 ferricytochrome c + 4 H+ + ubiquinol-6 → 2 ferrocytochrome c + 4 H+ + ubiquinone-6 | mitochondrion | 7.1.1.8, 1.10.2.2 | NP_010890.3 | -
UF00806_M: Complex IV - Ferrocytochrome-c:oxygen oxidoreductase (1.7.2.1|1.9.3.1) | 4 ferrocytochrome c + 8 H+ + dioxygen → 4 ferricytochrome c + 2 H2O + 4 H+ | mitochondrion | 7.1.1.9, 1.9.3.1 | NP_009306.1 | -
UF00351_M: (1.14.13.-) | 2-hexaprenyl-6-methoxy-3-methyl-1,4-benzoquinone + H+ + NADH(2-) + dioxygen → 2-hexaprenyl-5-hydroxy-6-methoxy-3-methyl-1,4-benzoquinone + H2O + NAD(1-) | mitochondrion | 1.14.13.- | - | -
UF00810_M: Dihydrolipoamide:NAD+ oxidoreductase (1.8.1.4) | (R)-dihydrolipoamide + NAD(1-) ⇌ H+ + (R)-lipoamide + NADH(2-) | mitochondrion | 1.8.1.4 | NP_116635.1 | -
UF00799_M: NADH:ubiquinone oxidoreductase (1.6.5.2|1.6.5.9|1.6.5.11 ) | H+ + NADH(2-) + ubiquinone-6 → NAD(1-) + ubiquinol-6 | mitochondrion | 1.6.5.2, 1.6.5.9, 1.6.5.11 | NP_013586.1 or NP_010198.1 or NP_013865.1 | -
UF01050_C: isobutyl acetate esterification (2.3.1.84) | acetyl-CoA(4-) + isobutanol → coenzyme A(4-) + isobutyl acetate | cytosol | 2.3.1.84 | NP_011693.1 or NP_015022.3 | -
UF04583_C: isobutyl acetate-hydrolyzing esterase | H2O + isobutyl acetate → acetate + H+ + isobutanol | cytosol | 3.1.-.- | - | -